A KEGG organism pathway
Organism: Limnobaculum parvum (Prokaryotes > Bacteria > Enterobacteria > Limnobaculum) (part 2 of 2)
The steps and any description are KEGG's general ones. This genome's genes are matched to them by orthology.

Reaction sequence 9:
(7) Pyridoxine phosphate => Pyridoxal phosphate. Pyridoxine phosphate + Oxygen <=> Hydrogen peroxide + Pyridoxal phosphate (R00278, EC 1.4.3.5). Catalysed by pyridoxamine 5'-phosphate oxidase: pdxH (HYN51_01780).

Reaction sequence 10:
(1) UMP <=> UDP. ATP + UMP <=> ADP + UDP (R00158, EC 2.7.4.22). Catalysed by uridylate kinase: HYN51_13590.
(2) UDP <=> UTP. ATP + UDP <=> ADP + UTP (R00156, EC 2.7.4.6). Catalysed by nucleoside-diphosphate kinase: HYN51_13940.
(3) UTP => CTP. ATP + UTP + Ammonia <=> ADP + Orthophosphate + CTP (R00571, EC 6.3.4.2). Catalysed by CTP synthase: pyrG (HYN51_04915). Alternatively: ATP + UTP + L-Glutamine + H2O <=> ADP + Orthophosphate + CTP + L-Glutamate (R00573, EC 6.3.4.2). Catalysed by CTP synthase: pyrG.
(4) CTP <=> CDP. ATP + CDP <=> ADP + CTP (R00570, EC 2.7.4.6). Catalysed by nucleoside-diphosphate kinase: HYN51_13940.

Reaction sequence 11:
(1) Pantothenate => D-4'-Phosphopantothenate. ATP + Pantothenate <=> ADP + D-4'-Phosphopantothenate (R03018, EC 2.7.1.33). Catalysed by type I pantothenate kinase: HYN51_11185.
(2) D-4'-Phosphopantothenate => (R)-4'-Phosphopantothenoyl-L-cysteine. CTP + D-4'-Phosphopantothenate + L-Cysteine <=> CMP + Diphosphate + (R)-4'-Phosphopantothenoyl-L-cysteine (R04231, EC 6.3.2.5). Catalysed by phosphopantothenoylcysteine decarboxylase / phosphopantothenate---cysteine ligase: coaBC (HYN51_09070).
(3) (R)-4'-Phosphopantothenoyl-L-cysteine => Pantetheine 4'-phosphate. (R)-4'-Phosphopantothenoyl-L-cysteine <=> Pantetheine 4'-phosphate + CO2 (R03269, EC 4.1.1.36). Catalysed by phosphopantothenoylcysteine decarboxylase / phosphopantothenate---cysteine ligase: coaBC.
(4) Pantetheine 4'-phosphate => Dephospho-CoA. ATP + Pantetheine 4'-phosphate <=> Diphosphate + Dephospho-CoA (R03035, EC 2.7.7.3). Catalysed by pantetheine-phosphate adenylyltransferase: HYN51_09045.
(5) Dephospho-CoA => CoA. ATP + Dephospho-CoA <=> ADP + CoA (R00130, EC 2.7.1.24). Catalysed by dephospho-CoA kinase: HYN51_05575.

Reaction sequence 12:
(1) GTP => (8S)-3',8-Cyclo-7,8-dihydroguanosine 5'-triphosphate. GTP + S-Adenosyl-L-methionine + Reduced acceptor <=> (8S)-3',8-Cyclo-7,8-dihydroguanosine 5'-triphosphate + 5'-Deoxyadenosine + L-Methionine + Acceptor (R09394, EC 4.1.99.22). Catalysed by GTP 3',8-cyclase: HYN51_03000.
(2) (8S)-3',8-Cyclo-7,8-dihydroguanosine 5'-triphosphate => Precursor Z. (8S)-3',8-Cyclo-7,8-dihydroguanosine 5'-triphosphate + H2O <=> Precursor Z + Diphosphate (R11372, EC 4.6.1.17). Catalysed by cyclic pyranopterin monophosphate synthase: moaC (HYN51_02990).
(3) Precursor Z => Molybdopterin. Precursor Z + 2 Thiocarboxy-[sulfur-carrier protein] <=> Molybdopterin + 2 Sulfur-carrier protein (R09395, EC 2.8.1.12). Catalysed by molybdopterin synthase catalytic subunit: HYN51_02980.
(4) Molybdopterin => Adenylated molybdopterin. ATP + Molybdopterin <=> Diphosphate + Adenylated molybdopterin (R09726, EC 2.7.7.75). Catalysed by molybdopterin adenylyltransferase: moaB (HYN51_02995); molybdopterin adenylyltransferase: HYN51_05940.
(5) Adenylated molybdopterin => Molybdoenzyme molybdenum cofactor. Adenylated molybdopterin + Molybdate <=> Molybdoenzyme molybdenum cofactor + AMP + H2O (R09735, EC 2.10.1.1). Catalysed by molybdopterin molybdotransferase: HYN51_02825.

Reaction sequence 13:
(1) IMP => N6-(1,2-Dicarboxyethyl)-AMP. GTP + IMP + L-Aspartate <=> GDP + Orthophosphate + N6-(1,2-Dicarboxyethyl)-AMP (R01135, EC 6.3.4.4). Catalysed by adenylosuccinate synthase: HYN51_11940.
(2) N6-(1,2-Dicarboxyethyl)-AMP => AMP. N6-(1,2-Dicarboxyethyl)-AMP <=> Fumarate + AMP (R01083, EC 4.3.2.2). Catalysed by adenylosuccinate lyase: HYN51_00450.
(3) AMP => ADP. ATP + AMP <=> 2 ADP (R00127, EC 2.7.4.3). Catalysed by adenylate kinase: HYN51_04115.
(4) ADP => ATP. ATP + NDP <=> ADP + Nucleoside triphosphate (R00331, EC 2.7.4.6). Catalysed by nucleoside-diphosphate kinase: HYN51_13940.

Reaction sequence 14:
(1) Tetrahydrofolate => 5,10-Methylenetetrahydrofolate. 5,10-Methylenetetrahydrofolate + Glycine + H2O <=> Tetrahydrofolate + L-Serine (R00945, EC 2.1.2.1). Catalysed by glycine hydroxymethyltransferase: HYN51_13850.
(2) 5,10-Methylenetetrahydrofolate <=> 5,10-Methenyltetrahydrofolate. 5,10-Methylenetetrahydrofolate + NADP+ <=> 5,10-Methenyltetrahydrofolate + NADPH (R01220, EC 1.5.1.5). Catalysed by methylenetetrahydrofolate dehydrogenase (NADP+) / methenyltetrahydrofolate cyclohydrolase: HYN51_03685.
(3) 5,10-Methenyltetrahydrofolate <=> 10-Formyltetrahydrofolate. 5,10-Methenyltetrahydrofolate + H2O <=> 10-Formyltetrahydrofolate + H+ (R01655, EC 3.5.4.9). Catalysed by methylenetetrahydrofolate dehydrogenase (NADP+) / methenyltetrahydrofolate cyclohydrolase: HYN51_03685.
(4) 10-Formyltetrahydrofolate => Tetrahydrofolate. Tetrahydrofolate + Formate + ATP <=> ADP + Orthophosphate + 10-Formyltetrahydrofolate (R00943, EC 6.3.4.3). Catalysed by formate--tetrahydrofolate ligase: HYN51_01725.

Reaction sequence 15:
(1) Octanoyl-[acp] => [Lipoyl-carrier protein E2]-N6-octanoyl-L-lysine. Octanoyl-[acp] + Lipoyl-carrier protein E2 <=> [Lipoyl-carrier protein E2]-N6-octanoyl-L-lysine + Acyl-carrier protein (R12427, EC 2.3.1.181). Catalysed by lipoyl(octanoyl) transferase: HYN51_03555.
(2) [Lipoyl-carrier protein E2]-N6-octanoyl-L-lysine => Enzyme N6-(dihydrolipoyl)lysine. [Lipoyl-carrier protein E2]-N6-octanoyl-L-lysine + [Fe-S] cluster scaffold protein carrying a [4Fe-4S]2+ cluster + 2 S-Adenosyl-L-methionine + 2 Reduced [2Fe-2S] ferredoxin + 8 H+ <=> Enzyme N6-(dihydrolipoyl)lysine + [Fe-S] cluster scaffold protein + 2 Hydrogen sulfide + 4 Fe2+ + 2 L-Methionine + 2 5'-Deoxyadenosine + 2 Oxidized [2Fe-2S] ferredoxin (R12423, EC 2.8.1.8). Catalysed by lipoyl synthase: lipA (HYN51_03560).
(3) From the substrate of step 1: Octanoyl-[acp] => [Glycine cleavage system H]-N6-octanoyl-L-lysine. Octanoyl-[acp] + Glycine cleavage system H <=> [Glycine cleavage system H]-N6-octanoyl-L-lysine + Acyl-carrier protein (R12428, EC 2.3.1.181). Catalysed by lipoyl(octanoyl) transferase: HYN51_03555.
(4) [Glycine cleavage system H]-N6-octanoyl-L-lysine => Dihydrolipoylprotein. [Glycine cleavage system H]-N6-octanoyl-L-lysine + [Fe-S] cluster scaffold protein carrying a [4Fe-4S]2+ cluster + 2 S-Adenosyl-L-methionine + 2 Reduced [2Fe-2S] ferredoxin + 8 H+ <=> Dihydrolipoylprotein + [Fe-S] cluster scaffold protein + 2 Hydrogen sulfide + 4 Fe2+ + 2 L-Methionine + 2 5'-Deoxyadenosine + 2 Oxidized [2Fe-2S] ferredoxin (R12424, EC 2.8.1.8). Catalysed by lipoyl synthase: lipA.

Reaction sequence 16:
(1) L-Glutamate => gamma-L-Glutamyl-L-cysteine. ATP + L-Glutamate + L-Cysteine <=> ADP + Orthophosphate + gamma-L-Glutamyl-L-cysteine (R00894, EC 6.3.2.2). Catalysed by glutamate---cysteine ligase: HYN51_14705.
(2) gamma-L-Glutamyl-L-cysteine => Glutathione. ATP + gamma-L-Glutamyl-L-cysteine + Glycine <=> ADP + Orthophosphate + Glutathione (R00497, EC 6.3.2.3). Catalysed by glutathione synthase: HYN51_12770.

Reaction sequence 17 (genes listed for only part of it):
(1) Malonyl-[acyl-carrier protein] => Malonyl-[acp] methyl ester. Reaction R09543. No gene is listed for this step.
(2) Malonyl-[acp] methyl ester => 3-Ketoglutaryl-[acp] methyl ester. Malonyl-[acp] methyl ester + Malonyl-[acyl-carrier protein] <=> 3-Ketoglutaryl-[acp] methyl ester + CO2 + Acyl-carrier protein (R10115, EC 2.3.1.179, 2.3.1.41). Catalysed by 3-oxoacyl-[acyl-carrier-protein] synthase I: HYN51_04320, HYN51_10145; 3-oxoacyl-[acyl-carrier-protein] synthase II: HYN51_01855, HYN51_10130.
(3) 3-Ketoglutaryl-[acp] methyl ester => 3-Hydroxyglutaryl-[acp] methyl ester. 3-Ketoglutaryl-[acp] methyl ester + NADPH + H+ <=> 3-Hydroxyglutaryl-[acp] methyl ester + NADP+ (R10116, EC 1.1.1.100). Catalysed by 3-oxoacyl-[acyl-carrier protein] reductase: HYN51_01290, HYN51_01865, HYN51_10135.
(4) 3-Hydroxyglutaryl-[acp] methyl ester => Enoylglutaryl-[acp] methyl ester. 3-Hydroxyglutaryl-[acp] methyl ester <=> Enoylglutaryl-[acp] methyl ester + H2O (R10117, EC 4.2.1.59). Catalysed by 3-hydroxyacyl-[acyl-carrier-protein] dehydratase: fabZ (HYN51_13640).
(5) Enoylglutaryl-[acp] methyl ester => Glutaryl-[acp] methyl ester. Enoylglutaryl-[acp] methyl ester + NADPH + H+ <=> Glutaryl-[acp] methyl ester + NADP+ (R10118, EC 1.3.1.10). Catalysed by enoyl-[acyl-carrier protein] reductase I: fabI (HYN51_01655).
(6) Glutaryl-[acp] methyl ester => 3-Ketopimeloyl-[acp] methyl ester. Glutaryl-[acp] methyl ester + Malonyl-[acyl-carrier protein] <=> 3-Ketopimeloyl-[acp] methyl ester + CO2 + Acyl-carrier protein (R10119, EC 2.3.1.179, 2.3.1.41). Catalysed by 3-oxoacyl-[acyl-carrier-protein] synthase I: HYN51_04320, HYN51_10145; 3-oxoacyl-[acyl-carrier-protein] synthase II: HYN51_01855, HYN51_10130.
(7) 3-Ketopimeloyl-[acp] methyl ester => 3-Hydroxypimeloyl-[acp] methyl ester. 3-Ketopimeloyl-[acp] methyl ester + NADPH + H+ <=> 3-Hydroxypimeloyl-[acp] methyl ester + NADP+ (R10120, EC 1.1.1.100). Catalysed by 3-oxoacyl-[acyl-carrier protein] reductase: HYN51_01290, HYN51_01865, HYN51_10135.
(8) 3-Hydroxypimeloyl-[acp] methyl ester => Enoylpimeloyl-[acp] methyl ester. 3-Hydroxypimeloyl-[acp] methyl ester <=> Enoylpimeloyl-[acp] methyl ester + H2O (R10121, EC 4.2.1.59). Catalysed by 3-hydroxyacyl-[acyl-carrier-protein] dehydratase: fabZ.
(9) Enoylpimeloyl-[acp] methyl ester => Pimeloyl-[acyl-carrier protein] methyl ester. Enoylpimeloyl-[acp] methyl ester + NADPH + H+ <=> Pimeloyl-[acyl-carrier protein] methyl ester + NADP+ (R10122, EC 1.3.1.10). Catalysed by enoyl-[acyl-carrier protein] reductase I: fabI.
(10) Pimeloyl-[acyl-carrier protein] methyl ester => Pimeloyl-[acyl-carrier protein]. Pimeloyl-[acyl-carrier protein] methyl ester + H2O <=> Pimeloyl-[acyl-carrier protein] + Methanol (R09725, EC 3.1.1.85). Catalysed by pimeloyl-[acyl-carrier protein] methyl ester esterase: bioH (HYN51_08450).

Reaction sequence 18:
(1) L-Glutamine => Carbamoyl phosphate. 2 ATP + L-Glutamine + HCO3- + H2O <=> 2 ADP + Orthophosphate + L-Glutamate + Carbamoyl phosphate (R00575, EC 6.3.5.5). Catalysed by carbamoyl-phosphate synthase large subunit: carB (HYN51_05840); carbamoyl-phosphate synthase small subunit: HYN51_05845.
(2) Carbamoyl phosphate => N-Carbamoyl-L-aspartate. Carbamoyl phosphate + L-Aspartate <=> Orthophosphate + N-Carbamoyl-L-aspartate (R01397, EC 2.1.3.2). Catalysed by aspartate carbamoyltransferase catalytic subunit: HYN51_13570.
(3) N-Carbamoyl-L-aspartate => (S)-Dihydroorotate. (S)-Dihydroorotate + H2O <=> N-Carbamoyl-L-aspartate (R01993, EC 3.5.2.3). Catalysed by dihydroorotase: HYN51_13575.
(4) (S)-Dihydroorotate => Orotate. (S)-Dihydroorotate + Quinone <=> Orotate + Hydroquinone (R01868, EC 1.3.5.2). Catalysed by dihydroorotate dehydrogenase: HYN51_00075.
(5) Orotate + 5-Phospho-alpha-D-ribose 1-diphosphate => Orotidine 5'-phosphate. Orotidine 5'-phosphate + Diphosphate <=> Orotate + 5-Phospho-alpha-D-ribose 1-diphosphate (R01870, EC 2.4.2.10). Catalysed by orotate phosphoribosyltransferase: HYN51_10905.
(6) Orotidine 5'-phosphate => UMP. Orotidine 5'-phosphate <=> UMP + CO2 (R00965, EC 4.1.1.23). Catalysed by orotidine-5'-phosphate decarboxylase: HYN51_00710.

Reaction sequence 19 (genes listed for only part of it):
(1) Pimeloyl-[acyl-carrier protein] => 8-Amino-7-oxononanoate. Reaction R10124. No gene is listed for this step.
(2) New starting compound: Pimeloyl-CoA => 8-Amino-7-oxononanoate. Reaction R03210. No gene is listed for this step.
(3) 8-Amino-7-oxononanoate => 7,8-Diaminononanoate. S-Adenosyl-L-methionine + 8-Amino-7-oxononanoate <=> S-Adenosyl-4-methylthio-2-oxobutanoate + 7,8-Diaminononanoate (R03231, EC 2.6.1.62). Catalysed by adenosylmethionine---8-amino-7-oxononanoate aminotransferase: HYN51_15060.
(4) 7,8-Diaminononanoate => Dethiobiotin. ATP + 7,8-Diaminononanoate + CO2 <=> ADP + Orthophosphate + Dethiobiotin (R03182, EC 6.3.3.3). Catalysed by dethiobiotin synthetase: HYN51_01515, HYN51_15050.
(5) Dethiobiotin => Biotin. Dethiobiotin + Sulfur donor + 2 S-Adenosyl-L-methionine + 2 e- + 2 H+ <=> Biotin + 2 L-Methionine + 2 5'-Deoxyadenosine (R01078, EC 2.8.1.6). Catalysed by biotin synthase: HYN51_15055.

Further reactions:
* Cob(II)yrinate a,c diamide => Adenosyl cobyrinate a,c diamide. 2 ATP + 2 Cob(II)yrinate a,c diamide + [Reduced NADPH---hemoprotein reductase] <=> 2 Triphosphate + 2 Adenosyl cobyrinate a,c diamide + [Oxidized NADPH---hemoprotein reductase] (R12184, EC 2.5.1.17). Catalysed by cob(I)alamin adenosyltransferase: cobO (HYN51_02620).
* Coproporphyrin III => Fe-coproporphyrin III. Fe-coproporphyrin III + 2 H+ <=> Coproporphyrin III + Fe2+ (R11329, EC 4.99.1.9). Catalysed by protoporphyrin/coproporphyrin ferrochelatase: HYN51_04110.
* Nicotinate D-ribonucleotide => Deamino-NAD+. ATP + Nicotinate D-ribonucleotide <=> Diphosphate + Deamino-NAD+ (R03005, EC 2.7.7.18). Catalysed by nicotinate-nucleotide adenylyltransferase: HYN51_03510.
* Deamino-NAD+ => NAD+. ATP + Deamino-NAD+ + L-Glutamine + H2O <=> AMP + Diphosphate + NAD+ + L-Glutamate (R00257, EC 6.3.5.1). Catalysed by NAD+ synthase (glutamine-hydrolysing): HYN51_13840.
* D-Glucose 1-phosphate => UDP-glucose. UTP + D-Glucose 1-phosphate <=> Diphosphate + UDP-glucose (R00289, EC 2.7.7.9). Catalysed by UTP--glucose-1-phosphate uridylyltransferase: HYN51_00195.
* UDP-glucose => UDP-glucuronate. UDP-glucose + H2O + 2 NAD+ <=> UDP-glucuronate + 2 NADH + 2 H+ (R00286, EC 1.1.1.22). Catalysed by UDPglucose 6-dehydrogenase: HYN51_00200.
* 2-Dehydropantoate => (R)-Pantoate. (R)-Pantoate + NADP+ <=> 2-Dehydropantoate + NADPH + H+ (R02472, EC 1.1.1.169). Catalysed by 2-dehydropantoate 2-reductase: HYN51_12520.
* Thiamin monophosphate => Thiamine. Thiamin monophosphate + H2O <=> Thiamine + Orthophosphate (R02135, EC 3.1.3.1). Catalysed by alkaline phosphatase: HYN51_15365.
* L-Valine <=> 3-Methyl-2-oxobutanoic acid. L-Valine + 2-Oxoglutarate <=> 3-Methyl-2-oxobutanoic acid + L-Glutamate (R01214, EC 2.6.1.42). Catalysed by branched-chain amino acid aminotransferase: HYN51_09810.
* 8-Amino-7-(carboxyamino)nonanoate => Dethiobiotin. 8-Amino-7-(carboxyamino)nonanoate + ATP <=> Dethiobiotin + ADP + Orthophosphate (R12934, EC 6.3.3.3). Catalysed by dethiobiotin synthetase: HYN51_01515, HYN51_15050.
* Phylloquinone => Phylloquinol. Phylloquinone + NADH + H+ <=> Phylloquinol + NAD+ (R03816, EC 1.6.5.2). Catalysed by NAD(P)H dehydrogenase (quinone): HYN51_02975.
* Heme => Heme O. Heme + H2O + trans,trans-Farnesyl diphosphate <=> Heme O + Diphosphate (R07411, EC 2.5.1.141). Catalysed by heme o synthase: HYN51_12330.
* GTP => 7,8-Dihydroneopterin 3'-triphosphate. GTP + H2O <=> 7,8-Dihydroneopterin 3'-triphosphate + Formate (R00424, EC 3.5.4.16). Catalysed by GTP cyclohydrolase IA: HYN51_02820.
* 7,8-Dihydroneopterin 3'-triphosphate => 6-Pyruvoyltetrahydropterin. 7,8-Dihydroneopterin 3'-triphosphate <=> 6-Pyruvoyltetrahydropterin + Triphosphate (R04286, EC 4.2.3.12). Catalysed by 6-pyruvoyltetrahydropterin/6-carboxytetrahydropterin synthase: queD (HYN51_04900).
* 4-Methyl-5-(2-phosphooxyethyl)thiazole + 4-Amino-5-hydroxymethyl-2-methylpyrimidine diphosphate => Thiamin monophosphate. 4-Amino-5-hydroxymethyl-2-methylpyrimidine diphosphate + 4-Methyl-5-(2-phosphooxyethyl)thiazole <=> Diphosphate + Thiamin monophosphate (R03223, EC 2.5.1.3). Catalysed by thiamine-phosphate pyrophosphorylase: HYN51_11465.
* Menaquinone => Menaquinol. Menaquinone + H+ + NADH <=> Menaquinol + NAD+ (R02964, EC 1.6.5.2). Catalysed by NAD(P)H dehydrogenase (quinone): HYN51_02975.
* NAD+ => NADP+. ATP + NAD+ <=> ADP + NADP+ (R00104, EC 2.7.1.23). Catalysed by NAD+ kinase: HYN51_05030.
* 6-Hydroxymethyl-7,8-dihydropterin diphosphate => N-[(7,8-Dihydropterin-6-yl)methyl]-4-(beta-D-ribofuranosyl)aniline 5'-phosphate. 6-Hydroxymethyl-7,8-dihydropterin diphosphate + 4-(beta-D-Ribofuranosyl)aniline 5'-phosphate <=> N-[(7,8-Dihydropterin-6-yl)methyl]-4-(beta-D-ribofuranosyl)aniline 5'-phosphate + Diphosphate (R10339, EC 2.5.1.105). Catalysed by 7,8-dihydropterin-6-yl-methyl-4-(beta-D-ribofuranosyl)aminobenzene 5'-phosphate synthase: HYN51_09115.
* Dihydrofolate <=> Folate. Dihydrofolate + NAD+ <=> Folate + NADH + H+ (R02235, EC 1.5.1.3). Catalysed by dihydrofolate reductase: HYN51_05825.
* Folate => Tetrahydrofolate. Tetrahydrofolate + 2 NAD+ <=> Folate + 2 NADH + 2 H+ (R00937, EC 1.5.1.3). Catalysed by dihydrofolate reductase: HYN51_05825.
* Tetrahydrofolate <=> THF-L-glutamate. ATP + Tetrahydrofolate + L-Glutamate <=> ADP + Orthophosphate + THF-L-glutamate (R00942, EC 6.3.2.17). Catalysed by dihydrofolate synthase / folylpolyglutamate synthase: HYN51_15275.
* Folate => Tetrahydrofolate. Tetrahydrofolate + 2 NADP+ <=> Folate + 2 NADPH + 2 H+ (R00940, EC 1.5.1.3). Catalysed by dihydrofolate reductase: HYN51_05825.
* Dihydrofolate <=> Folate. Dihydrofolate + NADP+ <=> Folate + NADPH + H+ (R02236, EC 1.5.1.3). Catalysed by dihydrofolate reductase: HYN51_05825.
* UDP-glucuronate <=> UDP-D-galacturonate (R01385, EC 5.1.3.6). Catalysed by UDP-glucuronate 4-epimerase: HYN51_00205.
* 4-Amino-5-hydroxymethyl-2-methylpyrimidine => 4-Amino-2-methyl-5-(phosphooxymethyl)pyrimidine. ATP + 4-Amino-5-hydroxymethyl-2-methylpyrimidine <=> ADP + 4-Amino-2-methyl-5-(phosphooxymethyl)pyrimidine (R03471, EC 2.7.1.49). Catalysed by hydroxymethylpyrimidine/phosphomethylpyrimidine kinase: thiD.
* 5-(2-Hydroxyethyl)-4-methylthiazole => 4-Methyl-5-(2-phosphooxyethyl)thiazole. ATP + 5-(2-Hydroxyethyl)-4-methylthiazole <=> ADP + 4-Methyl-5-(2-phosphooxyethyl)thiazole (R04448, EC 2.7.1.50). Catalysed by hydroxyethylthiazole kinase: HYN51_14190.
* Enzyme N6-(dihydrolipoyl)lysine <=> Enzyme N6-(lipoyl)lysine. Enzyme N6-(dihydrolipoyl)lysine + NAD+ <=> Enzyme N6-(lipoyl)lysine + NADH + H+ (R07618, EC 1.8.1.4). Catalysed by dihydrolipoyl dehydrogenase: lpdA (HYN51_05500), HYN51_11050.
* Pyridoxal <=> Pyridoxal phosphate. ATP + Pyridoxal <=> ADP + Pyridoxal phosphate (R00174, EC 2.7.1.35). Catalysed by pyridoxine kinase: HYN51_01770.
* L-Methionine => S-Adenosyl-L-methionine. Orthophosphate + Diphosphate + S-Adenosyl-L-methionine <=> ATP + L-Methionine + H2O (R00177, EC 2.5.1.6). Catalysed by S-adenosylmethionine synthetase: metK (HYN51_12785).
* Nicotinate => Nicotinate D-ribonucleotide. Nicotinate D-ribonucleotide + Diphosphate + ADP + Orthophosphate <=> Nicotinate + 5-Phospho-alpha-D-ribose 1-diphosphate + ATP + H2O + H+ (R01724, EC 6.3.4.21). Catalysed by nicotinate phosphoribosyltransferase: pncB (HYN51_00065).
* Cob(I)alamin => Cobamide coenzyme. ATP + Cob(I)alamin <=> Triphosphate + Cobamide coenzyme (R01492, EC 2.5.1.17). Catalysed by cob(I)alamin adenosyltransferase: cobO.
* Pyridoxine <=> Pyridoxine phosphate. ATP + Pyridoxine <=> ADP + Pyridoxine phosphate (R01909, EC 2.7.1.35). Catalysed by pyridoxine kinase: HYN51_01770.
* L-Cysteine => [Enzyme]-S-sulfanylcysteine. [Enzyme]-cysteine + L-Cysteine <=> [Enzyme]-S-sulfanylcysteine + L-Alanine (R07460, EC 2.8.1.7). Catalysed by cysteine desulfurase: HYN51_13890.
* Octanoic acid => [Lipoyl-carrier protein E2]-N6-octanoyl-L-lysine. ATP + Octanoic acid + Lipoyl-carrier protein E2 <=> [Lipoyl-carrier protein E2]-N6-octanoyl-L-lysine + AMP + Diphosphate (R12429, EC 6.3.1.20). Catalysed by lipoate---protein ligase: lplA (HYN51_01045).
* 7,8-Dihydrobiopterin => Tetrahydrobiopterin. Tetrahydrobiopterin + NADP+ <=> 7,8-Dihydrobiopterin + NADPH + H+ (R11765, EC 1.5.1.3). Catalysed by dihydrofolate reductase: HYN51_05825.
* THF-polyglutamate <=> THF-polyglutamate. ATP + THF-polyglutamate(n) + L-Glutamate <=> ADP + Orthophosphate + THF-polyglutamate(n+1) (R04241, EC 6.3.2.17). Catalysed by dihydrofolate synthase / folylpolyglutamate synthase: HYN51_15275.

Other genes on the map:
* HYN51_12375: SCP2 domain-containing protein [K24843]

The pathway described above: Biosynthesis of cofactors - Limnobaculum parvum
KEGG pathway lpv01240

Modules complete in this genome:
* Riboflavin biosynthesis, plants and bacteria, GTP => riboflavin/FMN/FAD (M00125)
* Tetrahydrofolate biosynthesis, GTP => THF (M00126)
* Thiamine biosynthesis, prokaryotes, AIR (+ DXP/tyrosine) => TMP/TPP (M00127)
* Adenine ribonucleotide biosynthesis, IMP => ADP,ATP (M00049)
* Pyrimidine ribonucleotide biosynthesis, UMP => UDP/UTP,CDP/CTP (M00052)
* C1-unit interconversion, prokaryotes (M00140)
* Menaquinone biosynthesis, chorismate (+ polyprenyl-PP) => menaquinol (M00116)
* Ubiquinone biosynthesis, prokaryotes, chorismate (+ polyprenyl-PP) => ubiquinol (M00117)
* Glutathione biosynthesis, glutamate => glutathione (M00118)
* Coenzyme A biosynthesis, pantothenate => CoA (M00120)
* Heme biosynthesis, plants and bacteria, glutamate => heme (M00121)
* Pyridoxal phosphate biosynthesis, erythrose-4P => pyridoxal-P (M00124)
* Siroheme biosynthesis, glutamyl-tRNA => siroheme (M00846)
* Lipoic acid biosynthesis, plants and bacteria, octanoyl-ACP => dihydrolipoyl-E2/H (M00881)
* Molybdenum cofactor biosynthesis, GTP => molybdenum cofactor (M00880)
* Ubiquinone biosynthesis, O2-independent, prokaryotes, chorismate (+ polyprenyl-PP) => ubiquinol (M00989)
